One subsystem of Sulfadiazine-degrading microbial community (Dengtongchu/Community_gsmm), a genome-scale metabolic model of an organism or community that the file does not name: 38 reactions and 70 genes.
The model file names no subsystems; reactions are grouped by the subsystem or pathway that their identifiers have in BiGG, VMH, KEGG or MetaCyc, so a group may be only a fragment of its pathway.

- D-Glycerate 2-phosphate <=> H2O + Phosphoenolpyruvate in the cytosol. Enolase (EC 4.2.1.11), encoded by G_XPP26492_1 [XPP26492_1_Leucobacter_sp__isolate_H4]. Rhea 10164, 10165; KEGG R00658; MetaNetX MNXR97932.
- ADP + H+ + Phosphoenolpyruvate => ATP + Pyruvate in the cytosol. Pyruvate kinase (EC 2.7.1.40), encoded by G_XPP25768_1 [XPP25768_1_Leucobacter_sp__isolate_H4]. Rhea 18157, 18158; KEGG R00200; MetaNetX MNXR103371.
- L-Lactate + NAD+ <=> H+ + NADH + Pyruvate in the cytosol. L-lactate dehydrogenase (EC 1.1.1.27), encoded by G_XPP26488_1 [XPP26488_1_Leucobacter_sp__isolate_H4] or G_XPP27254_1 [XPP27254_1_Leucobacter_sp__isolate_H4]. Rhea 23444, 23445; KEGG R00703; MetaNetX MNXR101040.
- S-Acetyldihydrolipoamide + CoA <=> Acetyl-CoA + Dihydrolipoamide in the cytosol. Pyruvate dehydrogenase (dihydrolipoamide) reversible (EC 2.3.1.12, 2.3.1.168), encoded by G_XPP25932_1 [XPP25932_1_Leucobacter_sp__isolate_H4] or G_XPP26851_1 [XPP26851_1_Leucobacter_sp__isolate_H4] or G_XPP27171_1 [XPP27171_1_Leucobacter_sp__isolate_H4]. MetaNetX MNXR102430.
- GTP + Oxaloacetate => CO2 + GDP + Phosphoenolpyruvate in the cytosol. Phosphoenolpyruvate carboxykinase (GTP) (EC 4.1.1.32), encoded by G_XPP26486_1 [XPP26486_1_Leucobacter_sp__isolate_H4]. Rhea 10388, 10389; KEGG R00431; MetaNetX MNXR102487.
- D-Glycerate 2-phosphate <=> 3-Phospho-D-glycerate in the cytosol. Phosphoglycerate mutase (EC 5.4.2.1, 5.4.2.11, 5.4.2.12), encoded by G_XPP27709_1 [XPP27709_1_Leucobacter_sp__isolate_H4]. Rhea 15901, 15902; KEGG R01518; MetaNetX MNXR102547.
- 3-Phospho-D-glycerate + ATP <=> 3-Phospho-D-glyceroyl phosphate + ADP in the cytosol. Phosphoglycerate kinase (EC 2.7.2.3), encoded by G_XPP25868_1 [XPP25868_1_Leucobacter_sp__isolate_H4]. Rhea 14801, 14802; KEGG R01512; MetaNetX MNXR102538.
- Glyceraldehyde 3-phosphate + NAD+ + Phosphate <=> 3-Phospho-D-glyceroyl phosphate + H+ + NADH in the cytosol. Glyceraldehyde-3-phosphate dehydrogenase (EC 1.2.1.12, 1.2.1.59), encoded by G_XPP25943_1 [XPP25943_1_Leucobacter_sp__isolate_H4]. Rhea 10300, 10301; KEGG R01061; MetaNetX MNXR100040.
- D-Glucose 1-phosphate <=> D-Glucose 6-phosphate in the cytosol. Phosphoglucomutase (EC 5.4.2.2, 5.4.2.5, 5.4.2.8), encoded by G_XPP25459_1 [XPP25459_1_Leucobacter_sp__isolate_H4] or G_XPP25808_1 [XPP25808_1_Leucobacter_sp__isolate_H4] or G_XPP26723_1 [XPP26723_1_Leucobacter_sp__isolate_H4]. KEGG R08639; MetaNetX MNXR102548.
- D-Glucose 6-phosphate <=> Beta D glucose 6 phosphate in the cytosol. Glucose 6 phosphate isomerase (EC 5.1.3.15, 5.3.1.9), encoded by G_XPP25864_1 [XPP25864_1_Leucobacter_sp__isolate_H4]. MetaNetX MNXR99909.
- Beta D glucose 6 phosphate <=> D-Fructose 6-phosphate in the cytosol. Glucose 6 phosphate isomerase (EC 5.3.1.9), encoded by G_XPP25864_1 [XPP25864_1_Leucobacter_sp__isolate_H4]. KEGG R03321; MetaNetX MNXR99910.
- ATP + Oxaloacetate => ADP + CO2 + Phosphoenolpyruvate in the cytosol. Phosphoenolpyruvate carboxykinase (EC 4.1.1.49), encoded by G_XPP26486_1 [XPP26486_1_Leucobacter_sp__isolate_H4]. Rhea 18617, 18618; KEGG R00341; MetaNetX MNXR103099.
- Dihydroxyacetone phosphate <=> Glyceraldehyde 3-phosphate in the cytosol. Triose-phosphate isomerase (EC 5.3.1.1), encoded by G_XPP25867_1 [XPP25867_1_Leucobacter_sp__isolate_H4] or G_XPP25868_1 [XPP25868_1_Leucobacter_sp__isolate_H4]. Rhea 18585, 18586; KEGG R01015; MetaNetX MNXR104918.
- D-Glycerate 2-phosphate <=> H2O + Phosphoenolpyruvate in the cytosol. Enolase (EC 4.2.1.11), encoded by G_XPB93592_1 [XPB93592_1_Nocardioides_sp__T5]. Rhea 10164, 10165; KEGG R00658; MetaNetX MNXR97932.
- ADP + H+ + Phosphoenolpyruvate => ATP + Pyruvate in the cytosol. Pyruvate kinase (EC 2.7.1.40), encoded by G_XPB96040_1 [XPB96040_1_Nocardioides_sp__T5] or G_XPB96502_1 [XPB96502_1_Nocardioides_sp__T5]. Rhea 18157, 18158; KEGG R00200; MetaNetX MNXR103371.
- L-Lactate + NAD+ <=> H+ + NADH + Pyruvate in the cytosol. L-lactate dehydrogenase (EC 1.1.1.27), encoded by G_XPB94434_1 [XPB94434_1_Nocardioides_sp__T5] or G_XPB95999_1 [XPB95999_1_Nocardioides_sp__T5]. Rhea 23444, 23445; KEGG R00703; MetaNetX MNXR101040.
- CoA + 2 Oxidized ferredoxin + Pyruvate => Acetyl-CoA + CO2 + 2 Reduced ferredoxin + H+ in the cytosol. Pyruvate-ferredoxin oxidoreductase (EC 1.2.7.1, 1.2.7.11), encoded by G_XPB96032_1 [XPB96032_1_Nocardioides_sp__T5]. KEGG R01196; MetaNetX MNXR103066.
- S-Acetyldihydrolipoamide + CoA <=> Acetyl-CoA + Dihydrolipoamide in the cytosol. Pyruvate dehydrogenase (dihydrolipoamide) reversible (EC 2.3.1.12, 2.3.1.168), encoded by G_XPB94209_1 [XPB94209_1_Nocardioides_sp__T5] or G_XPB96662_1 [XPB96662_1_Nocardioides_sp__T5]. MetaNetX MNXR102430.
- GTP + Oxaloacetate => CO2 + GDP + Phosphoenolpyruvate in the cytosol. Phosphoenolpyruvate carboxykinase (GTP) (EC 4.1.1.32), encoded by G_XPB94713_1 [XPB94713_1_Nocardioides_sp__T5] or G_XPB94717_1 [XPB94717_1_Nocardioides_sp__T5]. Rhea 10388, 10389; KEGG R00431; MetaNetX MNXR102487.
- D-Glycerate 2-phosphate <=> 3-Phospho-D-glycerate in the cytosol. Phosphoglycerate mutase (EC 5.4.2.1, 5.4.2.11, 5.4.2.12), encoded by G_XPB95150_1 [XPB95150_1_Nocardioides_sp__T5] or G_XPB95622_1 [XPB95622_1_Nocardioides_sp__T5] or G_XPB95950_1 [XPB95950_1_Nocardioides_sp__T5]. Rhea 15901, 15902; KEGG R01518; MetaNetX MNXR102547.
- 3-Phospho-D-glycerate + ATP <=> 3-Phospho-D-glyceroyl phosphate + ADP in the cytosol. Phosphoglycerate kinase (EC 2.7.2.3), encoded by G_XPB92718_1 [XPB92718_1_Nocardioides_sp__T5]. Rhea 14801, 14802; KEGG R01512; MetaNetX MNXR102538.
- Glyceraldehyde 3-phosphate + NAD+ + Phosphate <=> 3-Phospho-D-glyceroyl phosphate + H+ + NADH in the cytosol. Glyceraldehyde-3-phosphate dehydrogenase (EC 1.2.1.12, 1.2.1.59), encoded by G_XPB92719_1 [XPB92719_1_Nocardioides_sp__T5]. Rhea 10300, 10301; KEGG R01061; MetaNetX MNXR100040.
- 3-Phospho-D-glyceroyl phosphate + H+ + NADPH => Glyceraldehyde 3-phosphate + NADP+ + Phosphate in the cytosol. Glyceraldehyde-3-phosphate dehydrogenase (NAD(P)+) (phosphorylating) (EC 1.2.1.13, 1.2.1.59), encoded by G_XPB92542_1 [XPB92542_1_Nocardioides_sp__T5]. Rhea 10296, 10297; KEGG R01063; MetaNetX MNXR100041.
- Dihydroxyacetone phosphate <=> Glyceraldehyde 3-phosphate in the cytosol. Triose-phosphate isomerase (EC 5.3.1.1), encoded by G_XPB92718_1 [XPB92718_1_Nocardioides_sp__T5] or G_XPB96683_1 [XPB96683_1_Nocardioides_sp__T5]. Rhea 18585, 18586; KEGG R01015; MetaNetX MNXR104918.
- D-Glucose 1-phosphate <=> D-Glucose 6-phosphate in the cytosol. Phosphoglucomutase (EC 5.4.2.2, 5.4.2.5, 5.4.2.8), encoded by G_XPB94816_1 [XPB94816_1_Nocardioides_sp__T5] or G_XPB96478_1 [XPB96478_1_Nocardioides_sp__T5]. KEGG R08639; MetaNetX MNXR102548.
- D-Glucose 6-phosphate <=> Beta D glucose 6 phosphate in the cytosol. Glucose 6 phosphate isomerase (EC 5.1.3.15, 5.3.1.9), no gene assigned. MetaNetX MNXR99909.
- ATP + Oxaloacetate => ADP + CO2 + Phosphoenolpyruvate in the cytosol. Phosphoenolpyruvate carboxykinase (EC 4.1.1.49), encoded by G_XPB94713_1 [XPB94713_1_Nocardioides_sp__T5]. Rhea 18617, 18618; KEGG R00341; MetaNetX MNXR103099.
- Acetate + ATP + CoA => Acetyl-CoA + AMP + Diphosphate in the cytosol. Acetyl-CoA synthetase (EC 6.2.1.1), encoded by G_XPP27630_1 [XPP27630_1_Leucobacter_sp__isolate_H4]. Rhea 23176, 23177; KEGG R00235; MetaNetX MNXR95413.
- Acetaldehyde + H+ + NADH <=> Ethanol + NAD+ in the cytosol. Alcohol dehydrogenase  reverse rxn  acetaldehyde   ethanol (EC 1.1.1.1, 1.1.1.71), encoded by G_XPP26376_1 [XPP26376_1_Leucobacter_sp__isolate_H4] or G_XPP26412_1 [XPP26412_1_Leucobacter_sp__isolate_H4] or G_XPP26762_1 [XPP26762_1_Leucobacter_sp__isolate_H4] or G_XPP26811_1 [XPP26811_1_Leucobacter_sp__isolate_H4]. Rhea 25290, 25291; KEGG R00754; MetaNetX MNXR95725.
- Ethanol + NAD+ <=> Acetaldehyde + H+ + NADH in the cytosol. Alcohol dehydrogenase (ethanol) (EC 1.1.1.1, 1.1.1.71), encoded by G_XPP25722_1 [XPP25722_1_Leucobacter_sp__isolate_H4] or G_XPP26412_1 [XPP26412_1_Leucobacter_sp__isolate_H4] or G_XPP26919_1 [XPP26919_1_Leucobacter_sp__isolate_H4] or G_XPP27144_1 [XPP27144_1_Leucobacter_sp__isolate_H4] or G_XPP27383_1 [XPP27383_1_Leucobacter_sp__isolate_H4]. Rhea 25290, 25291; KEGG R00754; MetaNetX MNXR95725.
- Acetaldehyde + H2O + NAD+ => Acetate + 2 H+ + NADH in the cytosol. Aldehyde dehydrogenase (acetaldehyde, NAD) (EC 1.2.1.3, 1.2.1.5), encoded by G_XPP26215_1 [XPP26215_1_Leucobacter_sp__isolate_H4] or G_XPP26381_1 [XPP26381_1_Leucobacter_sp__isolate_H4] or G_XPP26411_1 [XPP26411_1_Leucobacter_sp__isolate_H4] or G_XPP26843_1 [XPP26843_1_Leucobacter_sp__isolate_H4] or G_XPP27534_1 [XPP27534_1_Leucobacter_sp__isolate_H4] or G_XPP27807_1 [XPP27807_1_Leucobacter_sp__isolate_H4]. Rhea 25294, 25295; KEGG R00710; MetaNetX MNXR95749.
- Acetaldehyde + H2O + NADP+ => Acetate + 2 H+ + NADPH in the cytosol. Aldehyde dehydrogenase (acetaldehyde, NADP) (EC 1.2.1.-, 1.2.1.4, 1.2.1.5), encoded by G_XPP25473_1 [XPP25473_1_Leucobacter_sp__isolate_H4] or G_XPP26215_1 [XPP26215_1_Leucobacter_sp__isolate_H4] or G_XPP26381_1 [XPP26381_1_Leucobacter_sp__isolate_H4] or G_XPP27534_1 [XPP27534_1_Leucobacter_sp__isolate_H4] or G_XPP27807_1 [XPP27807_1_Leucobacter_sp__isolate_H4]. Rhea 25298, 25299; KEGG R00711; MetaNetX MNXR95750.
- Acetate + ATP + CoA => Acetyl-CoA + AMP + Diphosphate in the cytosol. Acetyl-CoA synthetase (EC 6.2.1.1), encoded by G_XPB93062_1 [XPB93062_1_Nocardioides_sp__T5] or G_XPB94451_1 [XPB94451_1_Nocardioides_sp__T5] or G_XPB94783_1 [XPB94783_1_Nocardioides_sp__T5] or G_XPB96277_1 [XPB96277_1_Nocardioides_sp__T5] or G_XPB96657_1 [XPB96657_1_Nocardioides_sp__T5]. Rhea 23176, 23177; KEGG R00235; MetaNetX MNXR95413.
- Acetaldehyde + H+ + NADH <=> Ethanol + NAD+ in the cytosol. Alcohol dehydrogenase  reverse rxn  acetaldehyde   ethanol (EC 1.1.1.1, 1.1.1.71), encoded by G_XPB95219_1 [XPB95219_1_Nocardioides_sp__T5] or G_XPB96134_1 [XPB96134_1_Nocardioides_sp__T5]. Rhea 25290, 25291; KEGG R00754; MetaNetX MNXR95725.
- Ethanol + NAD+ <=> Acetaldehyde + H+ + NADH in the cytosol. Alcohol dehydrogenase (ethanol) (EC 1.1.1.1, 1.1.1.71), encoded by G_XPB92483_1 [XPB92483_1_Nocardioides_sp__T5] or G_XPB93327_1 [XPB93327_1_Nocardioides_sp__T5] or G_XPB94436_1 [XPB94436_1_Nocardioides_sp__T5] or G_XPB94442_1 [XPB94442_1_Nocardioides_sp__T5] or G_XPB95912_1 [XPB95912_1_Nocardioides_sp__T5]. Rhea 25290, 25291; KEGG R00754; MetaNetX MNXR95725.
- Ethanol + NADP+ <=> Acetaldehyde + H+ + NADPH in the cytosol. Alcohol dehydrogenase (ethanol, NADP) (EC 1.1.1.1, 1.1.1.184, 1.1.1.2, 1.1.1.21, 1.1.1.71), encoded by G_XPB94890_1 [XPB94890_1_Nocardioides_sp__T5] or G_XPB95219_1 [XPB95219_1_Nocardioides_sp__T5] or G_XPB95800_1 [XPB95800_1_Nocardioides_sp__T5]. KEGG R00746; MetaNetX MNXR95726.
- Acetaldehyde + H2O + NAD+ => Acetate + 2 H+ + NADH in the cytosol. Aldehyde dehydrogenase (acetaldehyde, NAD) (EC 1.2.1.3, 1.2.1.5), encoded by G_XPB94449_1 [XPB94449_1_Nocardioides_sp__T5] or G_XPB95484_1 [XPB95484_1_Nocardioides_sp__T5] or G_XPB96244_1 [XPB96244_1_Nocardioides_sp__T5]. Rhea 25294, 25295; KEGG R00710; MetaNetX MNXR95749.
- Acetaldehyde + H2O + NADP+ => Acetate + 2 H+ + NADPH in the cytosol. Aldehyde dehydrogenase (acetaldehyde, NADP) (EC 1.2.1.-, 1.2.1.4, 1.2.1.5), encoded by G_XPB93721_1 [XPB93721_1_Nocardioides_sp__T5] or G_XPB94101_1 [XPB94101_1_Nocardioides_sp__T5] or G_XPB94449_1 [XPB94449_1_Nocardioides_sp__T5] or G_XPB95484_1 [XPB95484_1_Nocardioides_sp__T5] or G_XPB96244_1 [XPB96244_1_Nocardioides_sp__T5]. Rhea 25298, 25299; KEGG R00711; MetaNetX MNXR95750.

Subsystem: Glycolysis / Gluconeogenesis